Model Exported from COBRA Toolbox (emilpaulitz/PCM): MetaCyc:methylerythritol phosphate pathway I
Organism: an organism or community that the file does not name
5 reactions and 5 genes.

reaction | equation | compartment | EC | gene rule | PMID
1-deoxy-D-xylulose-5-phosphate_isomeroreductase | Nicotinamide adenine dinucleotide phosphate + 2-C-Methyl-D-erythritol_4-phosphate ⇌ Nicotinamide adenine dinucleotide phosphate - reduced + H+, proton + 1-Deoxy-D-xylulose_5-phosphate | chloroplast | 1.1.1.267 | - | -
1-deoxy-D-xylulose-5-phosphate_synthase | Pyruvate + H+, proton + Glyceraldehyde 3-phosphate → CO2, carbon dioxide + 1-Deoxy-D-xylulose_5-phosphate | chloroplast | 2.2.1.7 | KI387_001267 or KI387_034266 or lcl_JAHRHJ020000001.1_prot_KAH9329159.1_1299 | -
2-C-methyl-D-erythritol 4-phosphate cytidylyltransferase | Cytidine triphosphate + H+, proton + 2-C-Methyl-D-erythritol_4-phosphate ⇌ Diphosphate, Pyrophosphate + 4-Cytidine_5-diphospho-2-C-methyl-D-erythritol | chloroplast | 2.7.7.60 | - | -
CDP-ME_kinase | Adenosine 5-triphosphate + 4-Cytidine_5-diphospho-2-C-methyl-D-erythritol → Adenosine 5-diphosphate + H+, proton + 2-Phospho-4-cytidine_5-diphospho-2-C-methyl-D-erythritol | chloroplast | 2.7.1.148 | - | -
2-Phospho-4-(cytidine 5'-diphospho)-2-C-methyl-D-erythritol CMP-lyase (cyclizing) | 2-Phospho-4-cytidine_5-diphospho-2-C-methyl-D-erythritol → Cytidine 5-monophosphate + 2-C-Methyl-D-erythritol 2 4-cyclodiphosphate | chloroplast | 4.6.1.12 | KI387_013305 or lcl_JAHRHJ020000009.1_prot_KAH9301722.1_1840 | -